# Triacylglycerol Metabolism TG(16:0/18:0/18:0) (SMP0006952, PW007810)

Organism: Saccharomyces cerevisiae
Category: Metabolite Pathway / Metabolic

## Description
A triglyceride (TG, triacylglycerol, TAG, or triacylglyceride) is an ester derived from glycerol and three fatty acids. The biosynthesis of triacylglycerol is localized to the endoplasmic reticulum membrane and starts with glycerol 3-phosphate reacting with acyl-CoA through a glycerol-3-phosphate O-acyltransferase resulting in the release of lysophosphatidic acid (LPA). This, in turn, reacts with an acyl-CoA through a lipase complex resulting in the release of CoA and phosphatidic acid. Phosphatidic acid reacts with water through a phosphatidic acid phosphohydrolase 1 resulting in the release of a phosphate and a diacylglycerol. This reaction can be reversed through a CTP-dependent diacylglycerol kinase. The diacylglycerol reacts in the endoplasmic reticulum with an acyl-CoA through a diacylglycerol O-acyltransferase resulting in the release of coenzyme A and a triacylglycerol. Triacylglycerol metabolism begins with a reaction with water through lipase resulting in the release of a fatty acid, hydrogen ion, and a diacylglycerol. Diacylglycerol then reacts with a lipase 3 resulting in the release of a fatty acid and a monoacylglycerol. Monoacylglycerol reacts with monoglyceride lipase resulting in the release of a fatty acid in glycerol.

## Proteins
Lipase 3 (TGL3, P40308); Lipase 2 (TGL2, P54857); Lipase 5 (TGL5, Q12043); Lipase 4 (TGL4, P36165); Diacylglycerol O-acyltransferase 1 (DGA1, Q08650); Sterol esterase TGL1 (TGL1, P34163); Monoglyceride lipase (YJU3, P28321); Glycerol-3-phosphate O-acyltransferase 2 (GPT2, P36148); Glycerol-3-phosphate O-acyltransferase 1 (SCT1, P32784); acyl-CoA:lyso-phospholipid acyltransferase (ALE1, Q08548); Probable 1-acyl-sn-glycerol-3-phosphate acyltransferase (SLC1, P33333); Lysophosphatidic acid:oleoyl-CoA acyltransferase 1 (LOA1, Q06508); glycerol-3-phosphate O-acyltransferase / dihydroxyacetone phosphate acyltransferase (GPT2, P36148); CTP-dependent diacylglycerol kinase 1 (DGK1, Q12382); Phosphatidic acid phosphohydrolase 1 (PAH1, P32567)

## Metabolites
CDP; Coenzyme A; Cytidine triphosphate; DG(16:0/18:0/0:0); Fatty Acid; Glycerol; Glycerol 3-phosphate; Hydrogen Ion; LPA(16:0/0:0); MG(18:0/0:0/0:0); PA(16:0/18:0); Palmitic acid; Phosphate; TG(16:0/18:0/18:0); Water; long-chain fatty acyl-CoA

## Steps
1. long-chain fatty acyl-CoA + Glycerol 3-phosphate => Coenzyme A + LPA(16:0/0:0); catalysed by Glycerol-3-phosphate O-acyltransferase (GPT2, SCT1); EC 2.3.1.15,2.3.1.42
2. long-chain fatty acyl-CoA + LPA(16:0/0:0) => Coenzyme A + PA(16:0/18:0); catalysed by oleoyl-CoA: lysophosphatidate acyltransferase (LOA1, ALE1, TGL4, SLC1, TGL5); EC 2.3.1.23,2.3.1.51
3. Water + PA(16:0/18:0) => DG(16:0/18:0/0:0) + Phosphate; catalysed by Phosphatidic acid phosphohydrolase 1 (PAH1); EC 3.1.3.4
4. long-chain fatty acyl-CoA + DG(16:0/18:0/0:0) => Coenzyme A + TG(16:0/18:0/18:0); catalysed by Diacylglycerol O-acyltransferase 1 (DGA1); EC 2.3.1.20,2.3.1.22
5. Water + TG(16:0/18:0/18:0) => Hydrogen Ion + Fatty Acid + DG(16:0/18:0/0:0); catalysed by triacylglycerol lipase complex (TGL3, TGL4, TGL5, TGL1, TGL2); EC 3.1.1.13
6. Water + DG(16:0/18:0/0:0) => Palmitic acid + Hydrogen Ion + MG(18:0/0:0/0:0); catalysed by Lipase 3 (TGL3); EC 3.1.1.3
7. Water + MG(18:0/0:0/0:0) => Glycerol + Palmitic acid + Hydrogen Ion; catalysed by Monoglyceride lipase (YJU3); EC 3.1.1.23
8. MG(18:0/0:0/0:0) + DG(16:0/18:0/0:0) => TG(16:0/18:0/18:0)
9. Cytidine triphosphate + DG(16:0/18:0/0:0) => CDP + PA(16:0/18:0) + Hydrogen Ion; catalysed by CTP-dependent diacylglycerol kinase 1 (DGK1); EC 2.7.1.174
10. long-chain fatty acyl-CoA + Glycerol 3-phosphate => Coenzyme A + LPA(16:0/0:0); catalysed by glycerol-3-phosphate O-acyltransferase / dihydroxyacetone phosphate acyltransferase (GPT2); EC 2.3.1.15,2.3.1.42

## References
PMID 10515935, PMID 16916618, PMID 16267052, PMID 22345606, PMID 11544256, PMID 8196765, PMID 24374639, PMID 7608137, PMID 1332308, PMID 9169874, PMID 8972579, PMID 8203164, PMID 8408076, PMID 9169867